One subsystem of SRR9205961.asm1 (Gibbons-Lab/2021_microbiome_course_data), a genome-scale metabolic model of an organism or community that the file does not name: 5 reactions and 2 genes.
The model file names no subsystems; reactions are grouped by the subsystem or pathway that their identifiers have in BiGG, VMH, KEGG or MetaCyc, so a group may be only a fragment of its pathway.

1. Adenylate kinase (d form)
   DAMP + DATP ⇌ 2 DADP  (cytosol)
   Genes: k141_62_351

2. 3'-Phospho-5'-adenylyl sulfate 3'-phosphohydrolase, EC 3.1.3.7
   H2O + 3'-Phosphoadenylyl sulfate → Adenosine 5'-phosphosulfate + Phosphate  (cytosol)
   Genes: k141_9_34

3. Adenylate kinase
   CMP + CTP ⇌ 2 CDP  (cytosol)
   Genes: k141_62_351

4. Adenylate kinase
   CTP + DCMP ⇌ CDP + DCDP  (cytosol)
   Genes: k141_62_351

5. Sulfate adenylyltransferase, EC 2.7.7.4
   ATP + H+ + Sulfate → Adenosine 5'-phosphosulfate + Diphosphate  (cytosol)

Subsystem: Nucleotides